One subsystem of AGORA2 Streptococcus agalactiae MRI Z1 204, a genome-scale metabolic model of Streptococcus agalactiae MRI Z1 204, version 2.01: 5 reactions and 11 genes.

1. S-Alkyl-L-cysteine S-oxide alkyl-sulfenate-lyase
   S-Alkyl-L-cysteine S-oxide <=> 2-aminoacrylic acid + Alkyl sulfenate  (cytosol)
   Genes: SAG0117_RS0100100 or WP_000568323.1

2. thiol-containing-reductant:hydroperoxide oxidoreductase
   2 Aryl thiol + Hydroperoxide <=> H2O + alcohol + Oxidized thiol-containing reductant (R-S-S-R)  (cytosol)
   Genes: WP_000060540.1

3. 2-mercaptoethanesulfonate,acetoacetate:NADP+ oxidoreductase
   Acetoacetate + Coenzyme M + NADP+ <=> CO2 + NADPH + 2-(2-Oxopropylthio)ethanesulfonate  (cytosol)
   Genes: WP_000272351.1

4. Thioredoxin reductase (EC 1.8.1.9)
   H+ + NADPH + Oxidized thioredoxin <=> NADP+ + Reduced thioredoxin  (cytosol)
   Genes: SAG0117_RS0106900 or SAG0117_RS0102660
   MetaNetX MNXR84310

5. Thiosulfate thiol sulfurtransferase
   2 Reduced glutathione + thiosulfate(2-) <=> Oxidized glutathione + Hydrogen sulfide + Sulfite  (cytosol)
   Genes: WP_000863499.1 or WP_000173346.1 or WP_000638895.1 or SAG0117_RS0103395 or WP_000639602.1
   MetaNetX MNXR84885

Genes: SAG0117_RS0100100, WP_000568323.1, WP_000060540.1, WP_000272351.1, SAG0117_RS0106900, SAG0117_RS0102660, WP_000863499.1, WP_000173346.1, WP_000638895.1, SAG0117_RS0103395, WP_000639602.1

Subsystem: Sulfur metabolism